Path2Models BMID000000141947: Aminobenzoate degradation
Organism: Nocardiopsis dassonvillei (strain ATCC 23218 / DSM 43111 / IMRU 509 / JCM 7437 / NCTC 10488)
10 reactions and 6 genes.
The model assigns no subsystems; reactions are grouped by the KEGG pathway of their KEGG reaction, so a group may be only a fragment of its pathway. Arrows are two-way because the pipeline did not curate directions.

1. (S)-3-Hydroxybutanoyl-CoA hydro-lyase, EC 4.2.1.-, 4.2.1.116, 4.2.1.17, 4.2.1.55
   H2O + crotonoyl-CoA(4-) <-> (S)-3-hydroxybutanoyl-CoA(4-)  (intracellular)
   Genes: Ndas_5164
   KEGG R03026

2. 4-Nitrophenyl phosphate phosphohydrolase, EC 3.1.3.1, 3.1.3.2, 3.1.3.41
   H2O + 4-nitrophenyl phosphate <-> H(+) + 4-nitrophenolate + phosphate  (intracellular)
   Genes: Ndas_2119
   KEGG R03024

3. R07697, EC 1.14.-.-
   boric acid + phenol <-> phenylboronic acid + dioxygen  (intracellular)
   Genes: Ndas_0674
   KEGG R07697

4. R05265, EC 1.14.-.-
   3 H(+) + 2-hydroxy-4-nitrophenolate + dioxygen <-> nitrite + H2O + benzene-1,2,4-triol  (intracellular)
   Genes: Ndas_0674
   KEGG R05265

5. nitrobenzene 1,2-dioxygenase, EC 1.14.-.-
   H(+) + dioxygen + nitrobenzene <-> nitrite + catechol  (intracellular)
   Genes: Ndas_0674
   KEGG R07706

6. Anthranilate,NADH:oxygen oxidoreductase (1,2-hydroxylating, deaminating, decarboxylating), EC 1.14.12.1
   3 H(+) + NADH(2-) + anthranilate + dioxygen <-> CO(2) + NH4(+) + catechol + NAD(+)  (intracellular)
   Genes: Ndas_2961
   KEGG R00823

7. Anthranilate,NADPH:oxygen oxidoreductase (1,2-hydroxylating, deaminating, decarboxylating), EC 1.14.12.1
   3 H(+) + anthranilate + dioxygen + NADPH <-> CO(2) + NH4(+) + catechol + NADP(+)  (intracellular)
   Genes: Ndas_2961
   KEGG R00825

8. aniline dioxygenase, EC 1.14.-.-
   dioxygen + aniline <-> NH4(+) + catechol  (intracellular)
   Genes: Ndas_0674
   KEGG R07700

9. Acylamide aminohydrolase, EC 3.5.1.13, 3.5.1.4, 3.5.5.1
   H2O + benzamide <-> NH4(+) + benzoate  (intracellular)
   Genes: Ndas_3416
   KEGG R05590

10. Benzoyl phosphate phosphohydrolase, EC 3.6.1.7
   H2O + Benzoyl phosphate <-> 2 H(+) + benzoate + phosphate  (intracellular)
   Genes: Ndas_0214
   KEGG R01421